119857.297 (emmamglass/Bacterial_Pathogens_GENRE_Database): Pyruvate metabolism
Organism: Francisella tularensis subsp. holarctica
9 reactions and 14 genes.
The model file names no subsystems; reactions are grouped by the subsystem or pathway that their identifiers have in BiGG, VMH, KEGG or MetaCyc, so a group may be only a fragment of its pathway.
Gene identifiers with a prefix, such as ftn:FTN_0730, appear to be sequence matches in KEGG and can belong to other species.

1. ATP:acetate adenylyltransferase, EC 6.2.1.1
   Acetate + ATP => Acetyl adenylate + PPi  (cytosol)
   Genes: ftn:FTN_0730 or fta:FTA_1434

2. Acetyl Adenylate:Coa Acetyltransferase, EC 6.2.1.1
   CoA + Acetyl adenylate <=> AMP + Acetyl-CoA + H+  (cytosol)
   Genes: ftn:FTN_0730 or fta:FTA_1434

3. 'malic' enzyme, EC 1.1.1.38, 1.1.1.39
   NAD + L-Malate <=> NADH + CO2 + Pyruvate  (cytosol)
   Genes: ftl:FTL_0438 or cyi:CBM981_0512

4. Ppdk, EC 2.7.9.1
   ATP + Phosphate + Pyruvate => Phosphoenolpyruvate + PPi + AMP + 2 H+  (cytosol)
   Genes: ftq:RO31_0286 or ftl:FTL_0132

5. NTP:pyruvate O2-phosphotransferase, EC 2.7.1.40
   NTP + Pyruvate <=> NDP + Phosphoenolpyruvate + H+  (cytosol)
   Genes: fth:FTH_1123

6. L-Lactate Dehydrogenase (Ferricytochrome), EC 1.1.2.3
   L-Lactate + 2 Cytochrome c3+ <=> Pyruvate + 2 H+ + 2 Cytochrome c2+  (cytosol)
   Genes: ftu:FTT_0303c or fti:FTS_0951

7. Glyoxalase Ii, EC 3.1.2.6
   (R)-S-Lactoylglutathione + H2O <=> GSH + H+ + D-Lactate  (cytosol)
   Genes: srg:XF24_00487 or ftl:FTL_0657

8. (R)-S-Lactoylglutathione methylglyoxal-lyase (isomerizing), EC 4.4.1.5
   (R)-S-Lactoylglutathione <=> GSH + 2-Oxopropanal  (cytosol)
   Genes: cpor:BED41_12395 or ftu:FTT_1212c

9. (R)-Lactate Hydro-Lyase, EC 4.2.1.130
   2-Oxopropanal + H2O => D-Lactate + H+  (cytosol)
   Genes: amyc:CU254_23335

Genes: ftq:RO31_0286, ftl:FTL_0132, amyc:CU254_23335, fth:FTH_1123, ftn:FTN_0730, fta:FTA_1434, ftl:FTL_0438, cyi:CBM981_0512, srg:XF24_00487, ftl:FTL_0657, ftu:FTT_0303c, fti:FTS_0951, cpor:BED41_12395, ftu:FTT_1212c